One subsystem of Genome-scale model of Yarrowia lipolytica (Halion1/dFBA-Y.lipo), a genome-scale metabolic model of Yarrowia lipolytica CLIB122: 143 reactions and 146 genes.

1. (R)-mevalonate transport
   (R)-mevalonate_C6H12O4 [extracellular] ⇌ (R)-mevalonate_C6H12O4 [cytoplasm]

2. (R,R)-butanediol transport
   (R,R)-2,3-butanediol [cytoplasm] ⇌ (R,R)-2,3-butanediol [extracellular]

3. 5-formyltetrahydrofolic acid transport
   5-formyltetrahydrofolic acid_C20H21N7O7 [extracellular] ⇌ 5-formyltetrahydrofolic acid_C20H21N7O7 [cytoplasm]

4. acetate transport
   acetate_C2H4O2 [cytoplasm] ⇌ acetate_C2H4O2 [extracellular]
   Genes: YALI0C23298g or YALI0E12837g or YALI0E27291g or YALI0F13145g or YALI0F16225g

5. allantoate uniport
   allantoate_C4H8N4O4 [extracellular] → allantoate_C4H8N4O4 [cytoplasm]
   Genes: YALI0C13574g or YALI0C16907g or YALI0D05819g or YALI0D13970g or YALI0F16423g

6. allantoin uniport
   allantoin_C4H6N4O3 [extracellular] → allantoin_C4H6N4O3 [cytoplasm]
   Genes: YALI0D05621g

7. ammonia transport
   ammonium_H3N [extracellular] ⇌ ammonium_H3N [cytoplasm]
   Genes: YALI0E27203g or YALI0F12925g or YALI0C23617g or YALI0A19228g or YALI0F16896g or YALI0A02244g or YALI0B13794g

8. episterol transport
   episterol_C28H46O [extracellular] ⇌ episterol_C28H46O [cytoplasm]
   Genes: YALI0E14729g or YALI0F17996g or YALI0D25828g or YALI0B02544g or YALI0C20265g or YALI0B12980g

9. ergosterol transport
   ergosterol_C28H44O [extracellular] ⇌ ergosterol_C28H44O [cytoplasm]
   Genes: YALI0E14729g or YALI0F17996g or YALI0D25828g or YALI0B02544g or YALI0C20265g or YALI0B12980g

10. ethanolamine transport
   ethanolamine_C2H7NO [extracellular] ⇌ ethanolamine_C2H7NO [cytoplasm]

11. fecosterol transport
   fecosterol_C28H46O [extracellular] ⇌ fecosterol_C28H46O [cytoplasm]
   Genes: YALI0B02544g or YALI0F17996g or YALI0B12980g or YALI0C20265g or YALI0E14729g

12. folic acid transport
   folate [extracellular] ⇌ folate [cytoplasm]

13. glucose transport
   D-glucose_C6H12O6 [extracellular] → D-glucose_C6H12O6 [cytoplasm]
   Genes: YALI0D01111g or YALI0D18876g or YALI0D00132g or YALI0B01342g or YALI0E23287g or YALI0B00396g or YALI0A01958g or YALI0A08998g or YALI0F23903g or YALI0C16522g or YALI0C06424g or YALI0D00363g or YALI0F06776g or YALI0F19184g or YALI0E20427g or YALI0A14212g or YALI0F25553g or YALI0C04730g or YALI0F18084g or YALI0B06391g or YALI0B21230g or YALI0C08943g or YALI0B17138g

14. glutathione transport
   glutathione_C10H17N3O6S [extracellular] → glutathione_C10H17N3O6S [cytoplasm]
   Genes: YALI0C22616g

15. glycero-3-phospho-1-inositol transport
   1-(sn-glycero-3-phospho)-1D-myo-inositol_C9H18O11P [extracellular] ⇌ 1-(sn-glycero-3-phospho)-1D-myo-inositol_C9H18O11P [cytoplasm]
   Genes: YALI0D08382g

16. glycero-3-phosphocholine transport
   sn-glycero-3-phosphocholine_C8H21NO6P [extracellular] ⇌ sn-glycero-3-phosphocholine_C8H21NO6P [cytoplasm]
   Genes: YALI0D08382g

17. isoamyl acetate transport
   isoamyl acetate [cytoplasm] → isoamyl acetate [extracellular]

18. L-carnitine transport
   (R)-carnitine_C7H15NO3 [extracellular] ⇌ (R)-carnitine_C7H15NO3 [cytoplasm]
   Genes: YALI0C07678g

19. lanosterol transport
   lanosterol_C30H50O [extracellular] ⇌ lanosterol_C30H50O [cytoplasm]
   Genes: YALI0E14729g or YALI0F17996g or YALI0D25828g or YALI0B02544g or YALI0C20265g or YALI0B12980g

20. nicotinate transport
   nicotinate_C6H5NO2 [extracellular] ⇌ nicotinate_C6H5NO2 [cytoplasm]
   Genes: YALI0F21109g or YALI0E27247g or YALI0F19536g or YALI0C08569g or YALI0D10043g or YALI0F28193g or YALI0E20273g or YALI0D12100g or YALI0C02783g or YALI0E20471g or YALI0F05984g or YALI0F28369g

21. sulfate uniport
   sulphate_H2O4S [extracellular] → sulphate_H2O4S [cytoplasm]
   Genes: YALI0B17930g or YALI0B17930g

22. sulfite transport
   sulphite_H2O3S [cytoplasm] → sulphite_H2O3S [extracellular]
   Genes: YALI0E24167g

23. taurine transport
   taurine_C2H7NO3S [cytoplasm] ⇌ taurine_C2H7NO3S [extracellular]

24. water diffusion
   H2O_H2O [extracellular] ⇌ H2O_H2O [cytoplasm]
   Genes: YALI0F01210g

25. 2-isopropylmalate transport
   2-isopropylmalate_C7H12O5 [cytoplasm] ⇌ 2-isopropylmalate_C7H12O5 [extracellular]

26. 4-aminobenzoate transport
   4-aminobenzoate_C7H7NO2 [cytoplasm] ⇌ 4-aminobenzoate_C7H7NO2 [extracellular]

27. 7,8-diaminononanoate transport
   7,8-diaminononanoate_C9H20N2O2 [extracellular] ⇌ 7,8-diaminononanoate_C9H20N2O2 [cytoplasm]

28. acetaldehyde transport
   acetaldehyde_C2H4O [extracellular] ⇌ acetaldehyde_C2H4O [cytoplasm]

29. citrate transport
   citrate_C6H8O7 [extracellular] ⇌ citrate_C6H8O7 [cytoplasm]

30. CO2 transport
   carbon dioxide_CO2 [cytoplasm] ⇌ carbon dioxide_CO2 [extracellular]

31. D-arabinose transport
   D-arabinose_C5H10O5 [extracellular] ⇌ D-arabinose_C5H10O5 [cytoplasm]

32. D-glucosamine 6-phosphate uniport
   alpha-D-glucosamine 6-phosphate_C6H14NO8P [extracellular] ⇌ alpha-D-glucosamine 6-phosphate_C6H14NO8P [cytoplasm]

33. D-sorbitol transport
   D-glucitol_C6H14O6 [extracellular] ⇌ D-glucitol_C6H14O6 [cytoplasm]

34. D-xylose transport
   D-xylose_C5H10O5 [extracellular] ⇌ D-xylose_C5H10O5 [cytoplasm]

35. deoxyadenosine transport
   2'-deoxyadenosine_C10H13N5O3 [extracellular] → 2'-deoxyadenosine_C10H13N5O3 [cytoplasm]

36. deoxycytidine transport
   deoxycytidine_C9H13N3O4 [extracellular] → deoxycytidine_C9H13N3O4 [cytoplasm]

37. deoxyguanosine transport
   2'-deoxyguanosine_C10H13N5O4 [extracellular] → 2'-deoxyguanosine_C10H13N5O4 [cytoplasm]

38. deoxyinosine transport
   2'-deoxyinosine_C10H12N4O4 [extracellular] → 2'-deoxyinosine_C10H12N4O4 [cytoplasm]

39. deoxyuridine transport
   2'-deoxyuridine [extracellular] → 2'-deoxyuridine [cytoplasm]

40. dTTP uniport
   dTTP_C10H17N2O14P3 [extracellular] ⇌ dTTP_C10H17N2O14P3 [cytoplasm]

41. ethanol transport
   ethanol_C2H6O [cytoplasm] ⇌ ethanol_C2H6O [extracellular]

42. myristate (n-C14:0) transport
   myristate_C14H28O2 [extracellular] ⇌ myristate_C14H28O2 [cytoplasm]

43. formate transport
   formate_CH2O2 [extracellular] ⇌ formate_CH2O2 [cytoplasm]

44. formate transport
   fumarate_C4H4O4 [extracellular] ⇌ fumarate_C4H4O4 [cytoplasm]

45. glycoaldehyde transport
   glycolaldehyde_C2H4O2 [extracellular] ⇌ glycolaldehyde_C2H4O2 [cytoplasm]

46. glyoxylate transport
   glyoxylate_C2H2O3 [cytoplasm] ⇌ glyoxylate_C2H2O3 [extracellular]

47. guanosine transport
   guanosine_C10H13N5O5 [extracellular] → guanosine_C10H13N5O5 [cytoplasm]

48. hexadecanoate (n-C16:0) transport
   palmitate_C16H32O2 [extracellular] ⇌ palmitate_C16H32O2 [cytoplasm]

49. hexadecenoate (n-C16:1) transport
   palmitoleate_C16H30O2 [extracellular] ⇌ palmitoleate_C16H30O2 [cytoplasm]

50. hypoxanthine transport
   hypoxanthine_C5H4N4O [extracellular] ⇌ hypoxanthine_C5H4N4O [cytoplasm]

51. inosine transport
   inosine_C10H12N4O5 [extracellular] → inosine_C10H12N4O5 [cytoplasm]

52. isoamyl alcohol transport
   isoamylol_C5H12O [cytoplasm] ⇌ isoamylol_C5H12O [extracellular]

53. L-arabinitol transport
   L-arabinitol_C5H12O5 [extracellular] ⇌ L-arabinitol_C5H12O5 [cytoplasm]

54. L-arabinoase transport
   L-arabinose_C5H10O5 [extracellular] ⇌ L-arabinose_C5H10O5 [cytoplasm]

55. L-homoserine transport
   L-homoserine_C4H9NO3 [extracellular] ⇌ L-homoserine_C4H9NO3 [cytoplasm]

56. L-malate transport
   (S)-malate_C4H6O5 [extracellular] ⇌ (S)-malate_C4H6O5 [cytoplasm]

57. alpha-ketoglutarate/malate transporter
   2-oxoglutarate_C5H6O5 [cytoplasm] + (S)-malate_C4H6O5 [extracellular] ⇌ (S)-malate_C4H6O5 [cytoplasm] + 2-oxoglutarate_C5H6O5 [extracellular]

58. 2-oxoglutarate transport
   2-oxoglutarate_C5H6O5 [extracellular] ⇌ 2-oxoglutarate_C5H6O5 [cytoplasm]

59. L-sorbitol transport
   L-glucitol_C6H14O6 [extracellular] ⇌ L-glucitol_C6H14O6 [cytoplasm]

60. L-sorbose transport
   L-sorbose_C6H12O6 [extracellular] ⇌ L-sorbose_C6H12O6 [cytoplasm]

61. NMN transport
   NMN_C11H15N2O8P [extracellular] → NMN_C11H15N2O8P [cytoplasm]

62. O2 transport
   oxygen_O2 [extracellular] ⇌ oxygen_O2 [cytoplasm]

63. octadecanoate (n-C18:0) transport
   stearate_C18H36O2 [extracellular] ⇌ stearate_C18H36O2 [cytoplasm]

64. oxaloacetate transport
   oxaloacetate_C4H4O5 [cytoplasm] ⇌ oxaloacetate_C4H4O5 [extracellular]

65. oxidized glutathione uniport
   glutathione disulfide_C20H32N6O12S2 [extracellular] → glutathione disulfide_C20H32N6O12S2 [cytoplasm]

66. PAP uniport
   adenosine 3',5'-bismonophosphate_C10H11N5O10P2 [extracellular] ⇌ adenosine 3',5'-bismonophosphate_C10H11N5O10P2 [cytoplasm]

67. riboflavin transport
   riboflavin_C17H20N4O6 [extracellular] → riboflavin_C17H20N4O6 [cytoplasm]

68. ribose transporter
   D-ribose_C5H10O5 [extracellular] → D-ribose_C5H10O5 [cytoplasm]

69. succinate transport
   succinate_C4H6O4 [extracellular] ⇌ succinate_C4H6O4 [cytoplasm]

70. thymidine transport
   thymidine_C10H14N2O5 [extracellular] → thymidine_C10H14N2O5 [cytoplasm]

71. xanthine transport
   9H-xanthine_C5H4N4O2 [extracellular] ⇌ 9H-xanthine_C5H4N4O2 [cytoplasm]

72. xanthosine transport
   xanthosine_C10H12N4O6 [extracellular] → xanthosine_C10H12N4O6 [cytoplasm]

73. xylitol transport
   xylitol_C5H12O5 [extracellular] ⇌ xylitol_C5H12O5 [cytoplasm]

74. 14-demethyllanosterol transport
   14-demethyllanosterol_C29H48O [extracellular] ⇌ 14-demethyllanosterol_C29H48O [cytoplasm]

75. ergosta-5,7,22,24(28)-tetraen-3beta-ol transport
   ergosta-5,7,22,24(28)-tetraen-3beta-ol_C28H42O [extracellular] ⇌ ergosta-5,7,22,24(28)-tetraen-3beta-ol_C28H42O [cytoplasm]

76. octanoate (n-C8:0) transport
   octanoate_C8H16O2 [extracellular] ⇌ octanoate_C8H16O2 [cytoplasm]

77. decanoate (n-C10:0) transport
   decanoate_C10H20O2 [extracellular] ⇌ decanoate_C10H20O2 [cytoplasm]

78. laurate (n-C12:0) transport
   laurate_C12H24O2 [extracellular] ⇌ laurate_C12H24O2 [cytoplasm]

79. butyrate (n-C4:0) transport
   butyrate [extracellular] ⇌ butyrate [cytoplasm]

80. hexanoate (n-C6:0) transport
   hexanoate [extracellular] ⇌ hexanoate [cytoplasm]

81. octadecenoate (n-C18:1) transport
   oleate_C18H34O2 [extracellular] ⇌ oleate_C18H34O2 [cytoplasm]

82. decane transport e--c
   decane [extracellular] ⇌ decane [cytoplasm]
   Genes: YALI0B02544g or YALI0C20265g

83. hexadecane transport e--c
   hexadecane [extracellular] ⇌ hexadecane [cytoplasm]
   Genes: YALI0B02544g or YALI0C20265g

84. isocitrate transport
   isocitrate_C6H8O7 [extracellular] ⇌ isocitrate_C6H8O7 [cytoplasm]

85. octadecenoate (n-C18:1) transport
   linoleate_C18H32O2 [extracellular] ⇌ linoleate_C18H32O2 [cytoplasm]

86. dodecane transport e--c
   dodecane [extracellular] ⇌ dodecane [cytoplasm]
   Genes: YALI0B02544g or YALI0C20265g

87. erythritol transport extracellular
   erythritol [cytoplasm] ⇌ erythritol [extracellular]

88. mannitol transport extracellular
   D-mannitol [cytoplasm] ⇌ D-mannitol [extracellular]

89. 4-aminobutyrate transport
   H+_p+1 [extracellular] + gamma-aminobutyrate_C4H9NO2 [extracellular] → H+_p+1 [cytoplasm] + gamma-aminobutyrate_C4H9NO2 [cytoplasm]
   Genes: YALI0B09537g or YALI0D15422g or YALI0A03135g or YALI0A07579g or YALI0A19558g or YALI0D00495g or YALI0D17688g or YALI0E07205g or YALI0F01078g

90. 8-Amino-7-oxononanoate transport
   H+_p+1 [extracellular] + 8-amino-7-oxononanoate_C9H17NO3 [extracellular] ⇌ H+_p+1 [cytoplasm] + 8-amino-7-oxononanoate_C9H17NO3 [cytoplasm]
   Genes: YALI0F01078g or YALI0A19558g or YALI0E07205g or YALI0D17688g or YALI0A03135g or YALI0D00495g or YALI0E18139g or YALI0A07579g

91. D-lactate transport
   H+_p+1 [extracellular] + (R)-lactate_C3H6O3 [extracellular] ⇌ (R)-lactate_C3H6O3 [cytoplasm] + H+_p+1 [cytoplasm]
   Genes: YALI0C15488g or YALI0C21406g or YALI0D20108g or YALI0D24607g

92. glycine transport
   H+_p+1 [extracellular] + L-glycine_C2H5NO2 [extracellular] ⇌ H+_p+1 [cytoplasm] + L-glycine_C2H5NO2 [cytoplasm]
   Genes: YALI0B16522g or YALI0B19492g or YALI0B19800g or YALI0C09889g or YALI0C17237g or YALI0E10219g or YALI0F19866g or YALI0C00451g or YALI0D15422g or YALI0B09537g

93. guanine transport
   H+_p+1 [extracellular] + guanine_C5H5N5O [extracellular] ⇌ H+_p+1 [cytoplasm] + guanine_C5H5N5O [cytoplasm]
   Genes: YALI0D07392g or YALI0F30569g

94. L-alanine transport
   H+_p+1 [extracellular] + L-alanine_C3H7NO2 [extracellular] ⇌ H+_p+1 [cytoplasm] + L-alanine_C3H7NO2 [cytoplasm]
   Genes: YALI0B16522g or YALI0B19492g or YALI0B19800g or YALI0C09889g or YALI0C17237g or YALI0E10219g or YALI0F19866g or YALI0B09537g or YALI0D15422g or YALI0C00451g

95. L-arganine transport
   H+_p+1 [extracellular] + L-arginine_C6H14N4O2 [extracellular] ⇌ H+_p+1 [cytoplasm] + L-arginine_C6H14N4O2 [cytoplasm]
   Genes: YALI0B16522g or YALI0B19492g or YALI0B19800g or YALI0C09889g or YALI0C17237g or YALI0E10219g or YALI0F19866g or YALI0B19338g or YALI0C00451g

96. L-asparagine transport
   H+_p+1 [extracellular] + L-asparagine_C4H8N2O3 [extracellular] ⇌ H+_p+1 [cytoplasm] + L-asparagine_C4H8N2O3 [cytoplasm]
   Genes: YALI0B16522g or YALI0B19492g or YALI0B19800g or YALI0C09889g or YALI0C17237g or YALI0E10219g or YALI0F19866g or YALI0C00451g or YALI0D15422g or YALI0E20713g

97. L-aspartate transport
   H+_p+1 [extracellular] + L-aspartate_C4H7NO4 [extracellular] ⇌ H+_p+1 [cytoplasm] + L-aspartate_C4H7NO4 [cytoplasm]
   Genes: YALI0B16522g or YALI0B19492g or YALI0B19800g or YALI0C09889g or YALI0C17237g or YALI0E10219g or YALI0F19866g

98. L-cystine transport
   H+_p+1 [extracellular] + L-cysteine_C3H7NO2S [extracellular] ⇌ H+_p+1 [cytoplasm] + L-cysteine_C3H7NO2S [cytoplasm]
   Genes: YALI0B16522g or YALI0B19492g or YALI0B19800g or YALI0C09889g or YALI0C17237g or YALI0E10219g or YALI0F19866g or YALI0E20713g or YALI0C00451g or YALI0D15422g

99. L-glutamate transport
   H+_p+1 [extracellular] + L-glutamate_C5H9NO4 [extracellular] ⇌ H+_p+1 [cytoplasm] + L-glutamate_C5H9NO4 [cytoplasm]
   Genes: YALI0B16522g or YALI0B19492g or YALI0B19800g or YALI0C09889g or YALI0C17237g or YALI0E10219g or YALI0F19866g or YALI0C00451g or YALI0D15422g

100. L-glutamine transport
   H+_p+1 [extracellular] + L-glutamine_C5H10N2O3 [extracellular] ⇌ H+_p+1 [cytoplasm] + L-glutamine_C5H10N2O3 [cytoplasm]
   Genes: YALI0B16522g or YALI0B19492g or YALI0B19800g or YALI0C09889g or YALI0C17237g or YALI0E10219g or YALI0F19866g

101. L-histidine transport
   H+_p+1 [extracellular] + L-histidine_C6H9N3O2 [extracellular] ⇌ H+_p+1 [cytoplasm] + L-histidine_C6H9N3O2 [cytoplasm]
   Genes: YALI0B16522g or YALI0B19492g or YALI0B19800g or YALI0C09889g or YALI0C17237g or YALI0E10219g or YALI0F19866g

102. L-isoleucine transport
   H+_p+1 [extracellular] + L-isoleucine_C6H13NO2 [extracellular] ⇌ H+_p+1 [cytoplasm] + L-isoleucine_C6H13NO2 [cytoplasm]
   Genes: YALI0B16522g or YALI0B19800g or YALI0B19492g or YALI0C09889g or YALI0C17237g or YALI0E10219g or YALI0F19866g

103. L-leucine transport
   H+_p+1 [extracellular] + L-leucine_C6H13NO2 [extracellular] ⇌ H+_p+1 [cytoplasm] + L-leucine_C6H13NO2 [cytoplasm]
   Genes: YALI0B16522g or YALI0B19492g or YALI0B19800g or YALI0C09889g or YALI0C17237g or YALI0E10219g or YALI0F19866g

104. L-lysine transport
   H+_p+1 [extracellular] + L-lysine_C6H14N2O2 [extracellular] ⇌ H+_p+1 [cytoplasm] + L-lysine_C6H14N2O2 [cytoplasm]
   Genes: YALI0B09537g or YALI0B19338g or YALI0B16522g or YALI0B19492g or YALI0B19800g or YALI0C09889g or YALI0C17237g or YALI0E10219g or YALI0F19866g

105. L-methionine transport
   H+_p+1 [extracellular] + L-methionine_C5H11NO2S [extracellular] ⇌ H+_p+1 [cytoplasm] + L-methionine_C5H11NO2S [cytoplasm]
   Genes: YALI0F25795g or YALI0C00451g or YALI0E10219g or YALI0D16137g or YALI0F07018g or YALI0B16522g or YALI0C07678g or YALI0B09537g or YALI0D09295g or YALI0F01254g or YALI0C17237g or YALI0F19866g or YALI0E20713g or YALI0C09889g or YALI0B19338g or YALI0B20064g or YALI0B19492g or YALI0B19800g or YALI0D15422g

106. L-phenylalanine transport
   H+_p+1 [extracellular] + L-phenylalanine_C9H11NO2 [extracellular] ⇌ H+_p+1 [cytoplasm] + L-phenylalanine_C9H11NO2 [cytoplasm]
   Genes: YALI0B16522g or YALI0B19800g or YALI0B19492g or YALI0C09889g or YALI0C17237g or YALI0E10219g or YALI0F19866g

107. L-proline transport
   H+_p+1 [extracellular] + L-proline_C5H9NO2 [extracellular] ⇌ H+_p+1 [cytoplasm] + L-proline_C5H9NO2 [cytoplasm]
   Genes: YALI0B16522g or YALI0B19492g or YALI0B19800g or YALI0C09889g or YALI0C17237g or YALI0E10219g or YALI0F19866g or YALI0B09537g or YALI0D15422g

108. L-serine transport
   H+_p+1 [extracellular] + L-serine_C3H7NO3 [extracellular] ⇌ H+_p+1 [cytoplasm] + L-serine_C3H7NO3 [cytoplasm]
   Genes: YALI0B16522g or YALI0B19492g or YALI0B19800g or YALI0C09889g or YALI0C17237g or YALI0E10219g or YALI0F19866g or YALI0E20713g or YALI0C00451g or YALI0D15422g

109. L-threonine transport
   H+_p+1 [extracellular] + L-threonine_C4H9NO3 [extracellular] ⇌ H+_p+1 [cytoplasm] + L-threonine_C4H9NO3 [cytoplasm]
   Genes: YALI0B16522g or YALI0B19800g or YALI0B19492g or YALI0C09889g or YALI0C17237g or YALI0E10219g or YALI0F19866g

110. L-tryptophan transport
   H+_p+1 [extracellular] + L-tryptophan_C11H12N2O2 [extracellular] ⇌ H+_p+1 [cytoplasm] + L-tryptophan_C11H12N2O2 [cytoplasm]
   Genes: YALI0B16522g or YALI0B19492g or YALI0B19800g or YALI0C09889g or YALI0C17237g or YALI0E10219g or YALI0F19866g

111. L-tyrosine transport
   H+_p+1 [extracellular] + L-tyrosine_C9H11NO3 [extracellular] ⇌ H+_p+1 [cytoplasm] + L-tyrosine_C9H11NO3 [cytoplasm]
   Genes: YALI0B16522g or YALI0B19492g or YALI0B19800g or YALI0C09889g or YALI0C17237g or YALI0E10219g or YALI0F19866g

112. L-valine transport
   H+_p+1 [extracellular] + L-valine_C5H11NO2 [extracellular] ⇌ H+_p+1 [cytoplasm] + L-valine_C5H11NO2 [cytoplasm]
   Genes: YALI0B16522g or YALI0B19800g or YALI0B19492g or YALI0C09889g or YALI0C17237g or YALI0E10219g or YALI0F19866g

113. orntithine transport
   H+_p+1 [extracellular] + ornithine_C5H13N2O2 [extracellular] ⇌ H+_p+1 [cytoplasm] + ornithine_C5H13N2O2 [cytoplasm]
   Genes: YALI0B16522g or YALI0B19492g or YALI0B19800g or YALI0C09889g or YALI0C17237g or YALI0E10219g or YALI0F19866g or YALI0B19338g or YALI0C00451g

114. pantothenate transport
   H+_p+1 [extracellular] + (R)-pantothenate_C9H17NO5 [extracellular] ⇌ H+_p+1 [cytoplasm] + (R)-pantothenate_C9H17NO5 [cytoplasm]
   Genes: YALI0F06842g

115. phosphate transport
   phosphate_H3O4P [extracellular] + H+_p+1 [extracellular] ⇌ H+_p+1 [cytoplasm] + phosphate_H3O4P [cytoplasm]
   Genes: YALI0E23859g or YALI0E31064g or YALI0D08382g or YALI0A15125g or YALI0A21307g

116. potassium transport
   H+_p+1 [extracellular] + potassium_K.H [extracellular] ⇌ H+_p+1 [cytoplasm] + potassium_K.H [cytoplasm]
   Genes: YALI0B17864g

117. putrescine transport
   H+_p+1 [cytoplasm] + putrescine_C4H12N2 [extracellular] ⇌ H+_p+1 [extracellular] + putrescine_C4H12N2 [cytoplasm]
   Genes: YALI0A07447g or YALI0F03751g or YALI0C04477g or YALI0F07062g or YALI0E10483g or YALI0B17776g or YALI0D20834g or YALI0D17974g or YALI0F13981g or YALI0F29711g or YALI0A11605g or YALI0E27159g or YALI0C07722g or YALI0D24651g or YALI0A00528g or YALI0C10670g or YALI0F03795g or YALI0B08448g or YALI0D22000g or YALI0C00847g or YALI0B21142g or YALI0A17534g or YALI0D20064g or YALI0C17105g or YALI0E21241g or YALI0A18920g or YALI0A15576g or YALI0F13739g or YALI0F25597g or YALI0F08063g or YALI0F02959g or YALI0C04499g

118. 5-aminolevulinate transport
   H+_p+1 [extracellular] + 5-aminolevulinate_C5H9NO3 [extracellular] → H+_p+1 [cytoplasm] + 5-aminolevulinate_C5H9NO3 [cytoplasm]
   Genes: YALI0A03135g or YALI0A07579g or YALI0A19558g or YALI0D00495g or YALI0D17688g or YALI0E07205g or YALI0F01078g

119. pyruvate transport
   H+_p+1 [extracellular] + pyruvate_C3H4O3 [extracellular] ⇌ pyruvate_C3H4O3 [cytoplasm] + H+_p+1 [cytoplasm]
   Genes: YALI0C15488g or YALI0C21406g or YALI0D20108g or YALI0D24607g

120. sodium proton antiporter
   H+_p+1 [extracellular] + sodium_Na.H [cytoplasm] ⇌ H+_p+1 [cytoplasm] + sodium_Na.H [extracellular]
   Genes: YALI0C00759g or YALI0E02156g

121. spermidine transport
   H+_p+1 [cytoplasm] + spermidine_C7H19N3 [extracellular] ⇌ H+_p+1 [extracellular] + spermidine_C7H19N3 [cytoplasm]
   Genes: YALI0A07447g or YALI0F03751g or YALI0C15807g or YALI0B04202g or YALI0E10219g or YALI0C00451g or YALI0C07678g or YALI0B09537g or YALI0D09295g or YALI0F01254g or YALI0E20713g or YALI0B19338g or YALI0B20064g or YALI0D15422g or YALI0B16522g or YALI0B19492g or YALI0F19866g or YALI0C09889g or YALI0B19800g or YALI0C17237g or YALI0C04477g or YALI0F07062g or YALI0E10483g or YALI0B17776g or YALI0D20834g or YALI0D17974g or YALI0F13981g or YALI0F29711g or YALI0A11605g or YALI0E27159g or YALI0C07722g or YALI0D24651g or YALI0A00528g or YALI0C10670g or YALI0F03795g or YALI0B08448g or YALI0D22000g or YALI0C00847g or YALI0B21142g or YALI0A17534g or YALI0D20064g or YALI0C17105g or YALI0E21241g or YALI0A18920g or YALI0A15576g or YALI0F13739g or YALI0F25597g or YALI0F08063g or YALI0F02959g or YALI0C04499g

122. adenine transport
   H+_p+1 [extracellular] + adenine_C5H5N5 [extracellular] → H+_p+1 [cytoplasm] + adenine_C5H5N5 [cytoplasm]
   Genes: YALI0D07392g or YALI0F30569g

123. spermine transport
   H+_p+1 [cytoplasm] + spermine_C10H26N4 [extracellular] ⇌ H+_p+1 [extracellular] + spermine_C10H26N4 [cytoplasm]
   Genes: YALI0A07447g or YALI0F03751g or YALI0C04477g or YALI0F07062g or YALI0E10483g or YALI0B17776g or YALI0D20834g or YALI0D17974g or YALI0F13981g or YALI0F29711g or YALI0A11605g or YALI0E27159g or YALI0C07722g or YALI0D24651g or YALI0A00528g or YALI0C10670g or YALI0F03795g or YALI0B08448g or YALI0D22000g or YALI0C00847g or YALI0B21142g or YALI0A17534g or YALI0D20064g or YALI0C17105g or YALI0E21241g or YALI0A18920g or YALI0A15576g or YALI0F13739g or YALI0F25597g or YALI0F08063g or YALI0F02959g or YALI0C04499g

124. adenosine transport
   H+_p+1 [extracellular] + adenosine_C10H13N5O4 [extracellular] → H+_p+1 [cytoplasm] + adenosine_C10H13N5O4 [cytoplasm]
   Genes: YALI0C23342g

125. urea transport
   2 H+_p+1 [extracellular] + urea_CH4N2O [extracellular] ⇌ 2 H+_p+1 [cytoplasm] + urea_CH4N2O [cytoplasm]
   Genes: YALI0B04202g or YALI0C15807g

126. H+ diffusion
   H+_p+1 [extracellular] ⇌ H+_p+1 [cytoplasm]

127. trehalose transporter
   H+_p+1 [cytoplasm] + trehalose_C12H22O11 [cytoplasm] ⇌ H+_p+1 [extracellular] + trehalose_C12H22O11 [extracellular]

128. biotin uptake
   H+_p+1 [extracellular] + biotin_C10H16N2O3S [extracellular] → H+_p+1 [cytoplasm] + biotin_C10H16N2O3S [cytoplasm]
   Genes: YALI0C00627g or YALI0C17281g or YALI0C17303g

129. choline transport
   H+_p+1 [extracellular] + choline_C5H14NO [extracellular] → H+_p+1 [cytoplasm] + choline_C5H14NO [cytoplasm]
   Genes: YALI0A18183g

130. cytidine transport
   H+_p+1 [extracellular] + cytidine_C9H13N3O5 [extracellular] → H+_p+1 [cytoplasm] + cytidine_C9H13N3O5 [cytoplasm]
   Genes: YALI0C23342g

131. cytosine transport
   H+_p+1 [extracellular] + cytosine_C4H5N3O [extracellular] → H+_p+1 [cytoplasm] + cytosine_C4H5N3O [cytoplasm]
   Genes: YALI0D07392g or YALI0F30569g

132. D-fructose transport
   H+_p+1 [extracellular] + D-fructose_C6H12O6 [extracellular] → H+_p+1 [cytoplasm] + D-fructose_C6H12O6 [cytoplasm]
   Genes: YALI0F19184g

133. D-galactose transport
   H+_p+1 [extracellular] + D-galactose_C6H12O6 [extracellular] → H+_p+1 [cytoplasm] + D-galactose_C6H12O6 [cytoplasm]
   Genes: YALI0D00132g or YALI0D01111g or YALI0D18876g or YALI0B01342g or YALI0E23287g or YALI0B00396g or YALI0A01958g or YALI0A08998g or YALI0F23903g or YALI0C16522g or YALI0C06424g or YALI0D00363g or YALI0F06776g or YALI0F19184g or YALI0E20427g or YALI0A14212g or YALI0F25553g or YALI0C04730g or YALI0F18084g or YALI0B06391g or YALI0B21230g or YALI0C08943g or YALI0B17138g

134. D-mannose transport
   H+_p+1 [extracellular] + D-mannose_C6H12O6 [extracellular] → H+_p+1 [cytoplasm] + D-mannose_C6H12O6 [cytoplasm]
   Genes: YALI0F19184g

135. glycerol transport
   H+_p+1 [extracellular] + glycerol_C3H8O3 [extracellular] → H+_p+1 [cytoplasm] + glycerol_C3H8O3 [cytoplasm]
   Genes: YALI0A08998g or YALI0D01111g or YALI0C04730g or YALI0F25553g or YALI0B17138g or YALI0C16522g

136. glycerol transport via channel
   glycerol_C3H8O3 [cytoplasm] → glycerol_C3H8O3 [extracellular]
   Genes: YALI0F00462g

137. inositol transport
   H+_p+1 [extracellular] + myo-inositol_C6H12O6 [extracellular] → H+_p+1 [cytoplasm] + myo-inositol_C6H12O6 [cytoplasm]
   Genes: YALI0F23903g

138. L-lactate transport
   H+_p+1 [extracellular] + (S)-lactate_C3H6O3 [extracellular] → (S)-lactate_C3H6O3 [cytoplasm] + H+_p+1 [cytoplasm]
   Genes: YALI0C15488g or YALI0C21406g or YALI0D20108g or YALI0D24607g

139. S-adenosyl-L-methionine transport
   H+_p+1 [extracellular] + S-adenosyl-L-methionine_C15H22N6O5S [extracellular] → H+_p+1 [cytoplasm] + S-adenosyl-L-methionine_C15H22N6O5S [cytoplasm]
   Genes: YALI0B16522g or YALI0B19492g or YALI0B19800g or YALI0C09889g or YALI0C17237g or YALI0E10219g or YALI0F19866g

140. S-methylmethionine permease
   H+_p+1 [extracellular] + S-methyl-L-methionine_C6H13NO2S [extracellular] → H+_p+1 [cytoplasm] + S-methyl-L-methionine_C6H13NO2S [cytoplasm]
   Genes: YALI0B16522g or YALI0B19800g or YALI0C09889g

141. thiamine transport
   H+_p+1 [extracellular] + thiamine [extracellular] → H+_p+1 [cytoplasm] + thiamine [cytoplasm]
   Genes: YALI0D19756g

142. uracil transport
   H+_p+1 [extracellular] + uracil_C4H4N2O2 [extracellular] → H+_p+1 [cytoplasm] + uracil_C4H4N2O2 [cytoplasm]
   Genes: YALI0D05621g

143. uridine transport
   H+_p+1 [extracellular] + uridine_C9H12N2O6 [extracellular] → H+_p+1 [cytoplasm] + uridine_C9H12N2O6 [cytoplasm]
   Genes: YALI0D05621g

Genes: YALI0B09537g, YALI0D15422g, YALI0A03135g, YALI0A07579g, YALI0A19558g, YALI0D00495g, YALI0D17688g, YALI0E07205g, YALI0F01078g, YALI0E18139g, YALI0C23298g, YALI0E12837g, YALI0E27291g, YALI0F13145g, YALI0F16225g, YALI0D07392g, YALI0F30569g, YALI0C23342g, YALI0C13574g, YALI0C16907g, YALI0D05819g, YALI0D13970g, YALI0F16423g, YALI0D05621g, YALI0E27203g, YALI0F12925g, YALI0C23617g, YALI0A19228g, YALI0F16896g, YALI0A02244g, YALI0B13794g, YALI0C00627g, YALI0C17281g, YALI0C17303g, YALI0A18183g, YALI0F19184g, YALI0D00132g, YALI0D01111g, YALI0D18876g, YALI0B01342g, YALI0E23287g, YALI0B00396g, YALI0A01958g, YALI0A08998g, YALI0F23903g, YALI0C16522g, YALI0C06424g, YALI0D00363g, YALI0F06776g, YALI0E20427g, YALI0A14212g, YALI0F25553g, YALI0C04730g, YALI0F18084g, YALI0B06391g, YALI0B21230g, YALI0C08943g, YALI0B17138g, YALI0C15488g, YALI0C21406g, YALI0D20108g, YALI0D24607g, YALI0E14729g, YALI0F17996g, YALI0D25828g, YALI0B02544g, YALI0C20265g, YALI0B12980g, YALI0C22616g, YALI0D08382g, YALI0F00462g, YALI0B16522g, YALI0B19492g, YALI0B19800g, YALI0C09889g, YALI0C17237g, YALI0E10219g, YALI0F19866g, YALI0C00451g, YALI0B19338g, YALI0E20713g, YALI0C07678g, YALI0F25795g, YALI0D16137g, YALI0F07018g, YALI0D09295g, YALI0F01254g, YALI0B20064g, YALI0F21109g, YALI0E27247g, YALI0F19536g, YALI0C08569g, YALI0D10043g, YALI0F28193g, YALI0E20273g, YALI0D12100g, YALI0C02783g, YALI0E20471g, YALI0F05984g, YALI0F28369g, YALI0F06842g, YALI0E23859g, YALI0E31064g, YALI0A15125g, YALI0A21307g, YALI0B17864g, YALI0A07447g, YALI0F03751g, YALI0C04477g, YALI0F07062g, YALI0E10483g, YALI0B17776g, YALI0D20834g, YALI0D17974g, YALI0F13981g, YALI0F29711g, YALI0A11605g, YALI0E27159g, YALI0C07722g, YALI0D24651g, YALI0A00528g, YALI0C10670g, YALI0F03795g, YALI0B08448g, YALI0D22000g, YALI0C00847g, YALI0B21142g, YALI0A17534g, YALI0D20064g, YALI0C17105g, YALI0E21241g, YALI0A18920g, YALI0A15576g, YALI0F13739g, YALI0F25597g, YALI0F08063g, YALI0F02959g, YALI0C04499g, YALI0C00759g, YALI0E02156g, YALI0C15807g, YALI0B04202g, YALI0B17930g, YALI0E24167g, YALI0D19756g, YALI0F01210g

Subsystem: Transport, extracellular